Lactobacillus casei LC2W (Tjmoutinho/Lactobacillus): Porphyrin and chlorophyll metabolism
Organism: Lacticaseibacillus casei LC2W
14 reactions and 4 genes.
The model file names no subsystems; reactions are grouped by the subsystem or pathway that their identifiers have in BiGG, VMH, KEGG or MetaCyc, so a group may be only a fragment of its pathway.

1. L-Glutamate:tRNA(Glu) ligase (AMP-forming), EC 6.1.1.17, 6.1.1.24
   ATP + L-Glutamate + tRNA-Glu -> PPi + AMP + H+ + L-Glutamyl-tRNA-Glu  (cytosol)
   Genes: 999378_._3_._peg_._2419

2. Coproporphyrinogen:oxygen oxidoreductase(decarboxylating), EC 1.3.3.3
   O2 + 2 H+ + CoproporphyrinogenIII <-> 2 H2O + 2 CO2 + ProtoporphyrinogenIX  (cytosol)
   Genes: 999378_._3_._peg_._1705 or 999378_._3_._peg_._1706

3. protoheme ferro-lyase (protoporphyrin-forming), EC 4.99.1.1
   Protoporphyrin + Fe2+ <-> Heme + 2 H+  (cytosol)
   Genes: 999378_._3_._peg_._2082

4. ATP:cobinamide Cobeta-adenosyltransferase, EC 2.5.1.17
   ATP + H+ + Cobinamide -> Triphosphate + Adenosyl cobinamide  (cytosol)

5. Adenosyl cobinamide kinase, EC 2.7.1.156
   ATP + Adenosyl cobinamide -> ADP + H+ + Adenosyl cobinamide phosphate  (cytosol)

6. Adenosyl cobinamide phosphate guanyltransferase, EC 2.7.7.62
   GTP + Adenosyl cobinamide phosphate -> PPi + H+ + Adenosylcobinamide-GDP  (cytosol)

7. Adenosylcobalamin 5'-phosphate synthase, EC 2.7.8.26
   alpha-Ribazole + Adenosylcobinamide-GDP -> H+ + GMP + Calomide  (cytosol)

8. Nicotinate-nucleotide:dimethylbenzimidazole phospho-D-ribosyltransferase, EC 2.4.2.21
   Nicotinate ribonucleotide + Dimethylbenzimidazole -> H+ + Niacin + alpha-Ribazole 5'-phosphate  (cytosol)

9. alpha-ribazole 5-phosphate phosphatase, EC 3.1.3.73
   H2O + alpha-Ribazole 5'-phosphate -> Phosphate + alpha-Ribazole  (cytosol)

10. Protoporphyrinogen-IX:oxygen oxidoreductase, EC 1.3.3.4
   6 H2O + 2 Protoporphyrin -> 3 O2 + 2 ProtoporphyrinogenIX  (cytosol)

11. Uroporphyrinogen-III carboxy-lyase, EC 4.1.1.37
   4 CO2 + CoproporphyrinogenIII -> 4 H+ + UroporphyrinogenIII  (cytosol)

12. S-Adenosyl-L-methionine:uroporphyrin-III C-methyltransferase, EC 2.1.1.107
   2 S-Adenosyl-L-methionine + UroporphyrinogenIII -> 2 S-Adenosyl-homocysteine + H+ + Precorrin 2  (cytosol)

13. S-Adenosyl-L-methionine:uroporphyrin-III C-methyltransferase, EC 1.3.1.76
   NAD + Precorrin 2 -> NADH + 2 H+ + Sirohydrochlorin  (cytosol)

14. S-Adenosyl-L-methionine:uroporphyrin-III C-methyltransferase, EC 4.99.1.4
   Sirohydrochlorin + Fe2+ -> 2 H+ + Siroheme  (cytosol)

Genes: 999378_._3_._peg_._2419, 999378_._3_._peg_._1705, 999378_._3_._peg_._1706, 999378_._3_._peg_._2082